Alanine and Aspartate Metabolism in an organism or community that the file does not name
Subsystem of 638_or_mb1_mdr_rdr_dp_mb2_lib_bz_fix (emmaatlls/git_repository_emma), a genome-scale metabolic model of an organism or community that the file does not name. It holds 5 reactions and 7 genes.
The model file names no subsystems; reactions are grouped by the subsystem or pathway that their identifiers have in BiGG, VMH, KEGG or MetaCyc, so a group may be only a fragment of its pathway.

1. Alanine racemase, EC 5.1.1.1
   L-Alanine ⇌ D-Alanine  (cytosol)
   Genes: PIEJJB_00882 or PIEJJB_03058

2. L-alanine transaminase, EC 2.6.1.2
   2-Oxoglutarate + L-Alanine ⇌ L-Glutamate + Pyruvate  (cytosol)
   Genes: PIEJJB_01173 or PIEJJB_02736

3. Aspartate transaminase, EC 2.6.1.1
   2-Oxoglutarate + L-Aspartate ⇌ L-Glutamate + Oxaloacetate  (cytosol)
   Genes: PIEJJB_02988

4. Asparagine synthase (glutamine-hydrolysing), EC 6.3.5.4
   L-Aspartate + ATP + L-Glutamine + H2O → AMP + L-Asparagine + L-Glutamate + H+ + Diphosphate  (cytosol)
   Genes: PIEJJB_02271

5. L-aspartate oxidase, EC 1.4.3.16, 1.4.3.2
   L-Aspartate + H2O + O2 → Hydrogen peroxide + Ammonium + Oxaloacetate  (cytosol)
   Genes: PIEJJB_01374

Genes: PIEJJB_00882, PIEJJB_03058, PIEJJB_01173, PIEJJB_02736, PIEJJB_02271, PIEJJB_01374, PIEJJB_02988